PHAs Metabolism in Yoonia vestfoldensis
Subsystem of Yoonia_vestfoldensis (zimmermann-kogadeeva-group/Practical_Metabolic_modelling), a genome-scale metabolic model of Yoonia vestfoldensis. It holds 65 reactions and 2 genes.
The model file names no subsystems; reactions are grouped by the subsystem or pathway that their identifiers have in BiGG, VMH, KEGG or MetaCyc, so a group may be only a fragment of its pathway.

- (R)-3-Hydroxyoctanoyl-[acyl-carrier protein] + Coenzyme A ⇌ Acyl carrier protein + (R)-Hydroxyoctanoyl-CoA in the cytosol. 3 Hydroxyacyl ACPCoA Transacylase, no gene assigned.
- (R)-Hydroxyoctanoyl-CoA ⇌ H2O + Trans-Oct-2-enoyl-CoA in the cytosol. 3 hydroxyacyl Coa dehydratase   3R  3 hydroxyoctanoyl CoA, encoded by 314232_SAMN02436109_GCA_000152785_02534.
- (R)-Hydroxyoctanoyl-CoA + H2O → 3 hydroxyoctanoic acid + Coenzyme A + H+ in the cytosol. R hydroxy acyl CoA thioesterase  C80, no gene assigned.
- 3 hydroxyoctanoic acid + ATP + Coenzyme A → (R)-Hydroxyoctanoyl-CoA + AMP + Diphosphate in the cytosol. R 3 Hydroxyacid Acyl CoA Synthetase  C80, encoded by 314232_SAMN02436109_GCA_000152785_01813.
- ATP + (R)-3-Hydroxybutanoate + Coenzyme A → (R)-3-Hydroxybutyryl-CoA + AMP + Diphosphate in the cytosol. R 3 Hydroxyacid Acyl CoA Synthetase  C40, encoded by 314232_SAMN02436109_GCA_000152785_01813.
- 3 Hydroxy 4 acetylthiobutanyl CoA + H2O → 3 Hydroxy 4 acetylthiobutanoic acid + Coenzyme A + H+ in the cytosol. 3 Hydroxy 4 Acetylthiobutanoyl CoA Hydrolase, no gene assigned.
- 3 oxo 4Z decenoyl CoA + H+ + Nicotinamide adenine dinucleotide phosphate - reduced ⇌ 3 Hydroxy 4Z decenoyl CoA + Nicotinamide adenine dinucleotide phosphate in the cytosol. 3R  3 Hydroxyacyl CoANADP oxidoreductase, no gene assigned.
- 3 Hydroxy 4Z decenoyl CoA ⇌ 2 trans 4 cis decadienoyl CoA + H2O in the cytosol. 3 hydroxyacyl Coa dehydratase   R  3 hydroxy  4Z  decenyl CoA, no gene assigned.
- 3 Hydroxy 4Z decenoyl CoA + H2O → 3 Hydroxy 4Z decenic acid + Coenzyme A + H+ in the cytosol. R hydroxy phenyl acyl CoA thioesterase  C101, no gene assigned.
- 3 Hydroxy 4Z decenic acid + ATP + Coenzyme A → 3 Hydroxy 4Z decenoyl CoA + AMP + Diphosphate in the cytosol. R 3 Hydroxyacid Acyl CoA Synthetase  C101, encoded by 314232_SAMN02436109_GCA_000152785_01813.
- 3 Oxophenylnonanoyl CoA + H+ + Nicotinamide adenine dinucleotide phosphate - reduced ⇌ 3 Hydroxyphenylnonanoyl CoA + Nicotinamide adenine dinucleotide phosphate in the cytosol. R  Hydroxyacyl CoANADP oxidoreductase, no gene assigned.
- 3 Hydroxyphenylnonanoyl CoA ⇌ H2O + Phenyl nona 2 enoyl CoA in the cytosol. 3 hydroxyacyl Coa dehydratase   3R  3 hydroxyphenylnonanoyl CoA, encoded by 314232_SAMN02436109_GCA_000152785_02534.
- 3 Hydroxyphenylnonanoyl CoA + H2O → 3 Hydroxy 9 phenylnonanoic acid + Coenzyme A + H+ in the cytosol. R hydroxy phenyl acyl CoA thioesterase  Phenyl C90, no gene assigned.
- 3 Hydroxy 9 phenylnonanoic acid + ATP + Coenzyme A → 3 Hydroxyphenylnonanoyl CoA + AMP + Diphosphate in the cytosol. R 3 Hydroxyacid Acyl CoA Synthetase  Phenyl C90, encoded by 314232_SAMN02436109_GCA_000152785_01813.
- 3 hydroxydecanoic acid + ATP + Coenzyme A → (R)-Hydroxydecanoyl-CoA + AMP + Diphosphate in the cytosol. R 3 Hydroxyacid Acyl CoA Synthetase  C100, encoded by 314232_SAMN02436109_GCA_000152785_01813.
- (R)-Hydroxydecanoyl-CoA + H2O → 3 hydroxydecanoic acid + Coenzyme A + H+ in the cytosol. R hydroxy acyl CoA thioesterase  C100, no gene assigned.
- 3 Hydroxydodecanoic acid + ATP + Coenzyme A → (R)-3-Hydroxydodecanoyl-CoA + AMP + Diphosphate in the cytosol. R 3 Hydroxyacid Acyl CoA Synthetase  C120, encoded by 314232_SAMN02436109_GCA_000152785_01813.
- (R)-3-Hydroxydodecanoyl-CoA + H2O → 3 Hydroxydodecanoic acid + Coenzyme A + H+ in the cytosol. R hydroxy acyl CoA thioesterase  C120, no gene assigned.
- 3 Hydroxydodecanoic 5 en acid + ATP + Coenzyme A → (R)-Hydroxydodecanoyl-5-en-CoA + AMP + Diphosphate in the cytosol. R 3 Hydroxyacid Acyl CoA Synthetase  C121, encoded by 314232_SAMN02436109_GCA_000152785_01813.
- (R)-Hydroxydodecanoyl-5-en-CoA + H2O → 3 Hydroxydodecanoic 5 en acid + Coenzyme A + H+ in the cytosol. R hydroxy acyl CoA thioesterase  C121, no gene assigned.
- 3 Hydroxydodecanoic 6 en acid + ATP + Coenzyme A → 3 hydroxy 6Z dodedecenyl CoA + AMP + Diphosphate in the cytosol. R 3 Hydroxyacid Acyl CoA Synthetase  C121d6, encoded by 314232_SAMN02436109_GCA_000152785_01813.
- 3 hydroxy 6Z dodedecenyl CoA + H2O → 3 Hydroxydodecanoic 6 en acid + Coenzyme A + H+ in the cytosol. R hydroxy acyl CoA thioesterase  C121d6, no gene assigned.
- 3 Hydroxytetradecanoic acid + ATP + Coenzyme A → (R)-3-hydroxytetradecanoyl-coa + AMP + Diphosphate in the cytosol. R 3 Hydroxyacid Acyl CoA Synthetase  C140, encoded by 314232_SAMN02436109_GCA_000152785_01813.
- (R)-3-hydroxytetradecanoyl-coa + H2O → 3 Hydroxytetradecanoic acid + Coenzyme A + H+ in the cytosol. R hydroxy acyl CoA thioesterase  C140, no gene assigned.
- 3 hydroxy cis myristol 7 en + ATP + Coenzyme A → (R)-3-hydroxy-cis-myristol-7-eoyl-CoA + AMP + Diphosphate in the cytosol. R 3 Hydroxyacid Acyl CoA Synthetase  C141, encoded by 314232_SAMN02436109_GCA_000152785_01813.
- (R)-3-hydroxy-cis-myristol-7-eoyl-CoA + H2O → 3 hydroxy cis myristol 7 en + Coenzyme A + H+ in the cytosol. R hydroxy acyl CoA thioesterase  C141, no gene assigned.
- 3 hydroxy 5Z tetradecenic acid + ATP + Coenzyme A → 3 hydroxy 5Z tetradecenyl CoA + AMP + Diphosphate in the cytosol. R 3 Hydroxyacid Acyl CoA Synthetase  C141, encoded by 314232_SAMN02436109_GCA_000152785_01813.
- 3 hydroxy 5Z tetradecenyl CoA + H2O → 3 hydroxy 5Z tetradecenic acid + Coenzyme A + H+ in the cytosol. R hydroxy acyl CoA thioesterase  C141, no gene assigned.
- 3 hydroxy 5Z 8Z tetradecedienic acid + ATP + Coenzyme A → 3 hydroxy 5Z 8Z tetradecedienyl CoA + AMP + Diphosphate in the cytosol. R 3 Hydroxyacid Acyl CoA Synthetase  C142, encoded by 314232_SAMN02436109_GCA_000152785_01813.
- 3 hydroxy 5Z 8Z tetradecedienyl CoA + H2O → 3 hydroxy 5Z 8Z tetradecedienic acid + Coenzyme A + H+ in the cytosol. R hydroxy acyl CoA thioesterase  C142, no gene assigned.
- 3 Hydroxyhexadecanoic acid + ATP + Coenzyme A → 3 Hydroxyhexadecanoyl CoA + AMP + Diphosphate in the cytosol. R 3 Hydroxyacid Acyl CoA Synthetase  C160, encoded by 314232_SAMN02436109_GCA_000152785_01813.
- 3 Hydroxyhexadecanoyl CoA + H2O → 3 Hydroxyhexadecanoic acid + Coenzyme A + H+ in the cytosol. R hydroxy acyl CoA thioesterase  C160, no gene assigned.
- 3 Hydroxypentanoic acid + ATP + Coenzyme A → 3 Hydroxpypentoyl CoA + AMP + Diphosphate in the cytosol. R 3 Hydroxyacid Acyl CoA Synthetase  C50, encoded by 314232_SAMN02436109_GCA_000152785_01813.
- 3 Hydroxpypentoyl CoA ⇌ H2O + Pent-2-enoyl-CoA in the cytosol. 3 hydroxyacyl Coa dehydratase   3R  3 hydroxypentanoyl CoA, encoded by 314232_SAMN02436109_GCA_000152785_02534.
- 3 Hydroxpypentoyl CoA + H2O → 3 Hydroxypentanoic acid + Coenzyme A + H+ in the cytosol. R hydroxy acyl CoA thioesterase  C50, no gene assigned.
- 3 hydroxyhexanoic acid + ATP + Coenzyme A → (R)-Hydroxyhexanoyl-CoA + AMP + Diphosphate in the cytosol. R 3 Hydroxyacid Acyl CoA Synthetase  C60, encoded by 314232_SAMN02436109_GCA_000152785_01813.
- (R)-Hydroxyhexanoyl-CoA ⇌ H2O + Trans-Hex-2-enoyl-CoA in the cytosol. 3 hydroxyacyl Coa dehydratase   3R  3 hydroxyhexanoyl CoA, encoded by 314232_SAMN02436109_GCA_000152785_02534.
- (R)-Hydroxyhexanoyl-CoA + H2O → 3 hydroxyhexanoic acid + Coenzyme A + H+ in the cytosol. R hydroxy acyl CoA thioesterase  C60, no gene assigned.
- 3 hydroxyheptanoic acid + ATP + Coenzyme A → 3 Hydroxyheptanoyl CoA + AMP + Diphosphate in the cytosol. R 3 Hydroxyacid Acyl CoA Synthetase  C70, encoded by 314232_SAMN02436109_GCA_000152785_01813.
- 3 Hydroxyheptanoyl CoA ⇌ H2O + Hep 2 enoyl CoA in the cytosol. 3 hydroxyacyl Coa dehydratase   3R  3 hydroxyheptanoyl CoA, encoded by 314232_SAMN02436109_GCA_000152785_02534.
- 3 Hydroxyheptanoyl CoA + H2O → 3 hydroxyheptanoic acid + Coenzyme A + H+ in the cytosol. R hydroxy acyl CoA thioesterase  C70, no gene assigned.
- 3 hydroxynonanoic acid + ATP + Coenzyme A → 3 Hydroxynonanoyl CoA + AMP + Diphosphate in the cytosol. R 3 Hydroxyacid Acyl CoA Synthetase  C90, encoded by 314232_SAMN02436109_GCA_000152785_01813.
- 3 Hydroxynonanoyl CoA ⇌ H2O + Nona 2 enoyl CoA in the cytosol. 3 hydroxyacyl Coa dehydratase   3R  3 hydroxynonanoyl CoA, encoded by 314232_SAMN02436109_GCA_000152785_02534.
- 3 Hydroxynonanoyl CoA + H2O → 3 hydroxynonanoic acid + Coenzyme A + H+ in the cytosol. R hydroxy acyl CoA thioesterase  C90, no gene assigned.
- 3 Hydroxy 10 phenyldecanoic acid + ATP + Coenzyme A → 3 Hydroxyphenyldecanoyl CoA + AMP + Diphosphate in the cytosol. R 3 Hydroxyacid Acyl CoA Synthetase  Phenyl C100, encoded by 314232_SAMN02436109_GCA_000152785_01813.
- 3 Hydroxyphenyldecanoyl CoA + H2O → 3 Hydroxy 10 phenyldecanoic acid + Coenzyme A + H+ in the cytosol. R hydroxy phenyl acyl CoA thioesterase  Phenyl C100, no gene assigned.
- 3 Hydroxyphenylbutanoic acid + ATP + Coenzyme A → 3 Hydroxyphenylbutanoyl CoA + AMP + Diphosphate in the cytosol. R 3 Hydroxyacid Acyl CoA Synthetase  Phenyl C40, encoded by 314232_SAMN02436109_GCA_000152785_01813.
- 3 Hydroxyphenylbutanoyl CoA + H2O → 3 Hydroxyphenylbutanoic acid + Coenzyme A + H+ in the cytosol. R hydroxy phenyl acyl CoA thioesterase  Phenyl C40, no gene assigned.
- 3 Hydroxy 5 phenylpentanoic acic + ATP + Coenzyme A → 3 Hydroxyphenylpentanoyl CoA + AMP + Diphosphate in the cytosol. R 3 Hydroxyacid Acyl CoA Synthetase  Phenyl C50, encoded by 314232_SAMN02436109_GCA_000152785_01813.
- 3 Hydroxyphenylpentanoyl CoA ⇌ H2O + Phenyl pent 2 enoyl CoA in the cytosol. 3 hydroxyacyl Coa dehydratase   3R  3 hydroxyphenylpentanoyl CoA, encoded by 314232_SAMN02436109_GCA_000152785_02534.
- 3 Hydroxyphenylpentanoyl CoA + H2O → 3 Hydroxy 5 phenylpentanoic acic + Coenzyme A + H+ in the cytosol. R hydroxy phenyl acyl CoA thioesterase  Phenyl C50, no gene assigned.
- 3 Hydroxy 6 phenylhexanoic acid + ATP + Coenzyme A → 3 Hydroxyphenylhexanoyl CoA + AMP + Diphosphate in the cytosol. R 3 Hydroxyacid Acyl CoA Synthetase  Phenyl C60, encoded by 314232_SAMN02436109_GCA_000152785_01813.
- 3 Hydroxyphenylhexanoyl CoA ⇌ H2O + Phenyl hexa 2 enoyl CoA in the cytosol. 3 hydroxyacyl Coa dehydratase   3R  3 hydroxyphenylhexanoyl CoA, encoded by 314232_SAMN02436109_GCA_000152785_02534.
- 3 Hydroxyphenylhexanoyl CoA + H2O → 3 Hydroxy 6 phenylhexanoic acid + Coenzyme A + H+ in the cytosol. R hydroxy phenyl acyl CoA thioesterase  Phenyl C60, no gene assigned.
- 3 Hydroxy 7 phenylheptanoic acid + ATP + Coenzyme A → 3 Hydroxyphenylheptanoyl CoA + AMP + Diphosphate in the cytosol. R 3 Hydroxyacid Acyl CoA Synthetase  Phenyl C70, encoded by 314232_SAMN02436109_GCA_000152785_01813.
- 3 Hydroxyphenylheptanoyl CoA ⇌ H2O + Phenyl hepta 2 enoyl CoA in the cytosol. 3 hydroxyacyl Coa dehydratase   3R  3 hydroxyphenylheptanoyl CoA, encoded by 314232_SAMN02436109_GCA_000152785_02534.
- 3 Hydroxyphenylheptanoyl CoA + H2O → 3 Hydroxy 7 phenylheptanoic acid + Coenzyme A + H+ in the cytosol. R hydroxy phenyl acyl CoA thioesterase  Phenyl C70, no gene assigned.
- 3 Hydroxy 8 phenyloctanoic acid + ATP + Coenzyme A → 3 Hydroxyphenyloctanoyl CoA + AMP + Diphosphate in the cytosol. R 3 Hydroxyacid Acyl CoA Synthetase  Phenyl C80, encoded by 314232_SAMN02436109_GCA_000152785_01813.
- 3 Hydroxyphenyloctanoyl CoA ⇌ H2O + Phenyl octa 2 enoyl CoA in the cytosol. 3 hydroxyacyl Coa dehydratase   3R  3 hydroxyphenyloctanoyl CoA, encoded by 314232_SAMN02436109_GCA_000152785_02534.
- 3 Hydroxyphenyloctanoyl CoA + H2O → 3 Hydroxy 8 phenyloctanoic acid + Coenzyme A + H+ in the cytosol. R hydroxy phenyl acyl CoA thioesterase  Phenyl C80, no gene assigned.
- 3 Hydroxy 4 acetylthiobutanoic acid + ATP + Coenzyme A → 3 Hydroxy 4 acetylthiobutanyl CoA + AMP + Diphosphate in the cytosol. R 3 Hydroxyacid Acyl CoA Synthetase  Acetylthio C40, encoded by 314232_SAMN02436109_GCA_000152785_01813.
- 3 Hydroxy 4 acetylthiobutanyl CoA + H2O → 3 Hydroxy 4 acetylthiobutanoic acid + Coenzyme A + H+ in the cytosol. R hydroxy acetylthio acyl CoA thioesterase  Acetylthio C40, no gene assigned.
- 3 Hydroxy 6acetylthiohexanoic acid + ATP + Coenzyme A → 3 Hydroxy 6 acetylthiohexanoyl CoA + AMP + Diphosphate in the cytosol. R 3 Hydroxyacid Acyl CoA Synthetase  Acetylthio C60, encoded by 314232_SAMN02436109_GCA_000152785_01813.
- 3 Hydroxy 6 acetylthiohexanoyl CoA ⇌ 6 acetylthiohex 2 enoyl CoA + H2O in the cytosol. 3 hydroxyacyl Coa dehydratase   3R  3 hydroxy 6 acetylthiohexanoyl CoA, encoded by 314232_SAMN02436109_GCA_000152785_02534.
- 3 Hydroxy 6 acetylthiohexanoyl CoA + H2O → 3 Hydroxy 6acetylthiohexanoic acid + Coenzyme A + H+ in the cytosol. R hydroxy acetylthio acyl CoA thioesterase  Acetylthio C60, no gene assigned.

Genes: 314232_SAMN02436109_GCA_000152785_01813, 314232_SAMN02436109_GCA_000152785_02534